A KEGG organism pathway
Organism: Escherichia coli UM146 (Prokaryotes > Bacteria > Enterobacteria > Escherichia)
Derived from the reference map by orthology, which does not show that the pathway is active here.

[Reaction sequence 1]
1) Pyruvate => (S)-2-Acetolactate. (S)-2-Acetolactate + CO2 <=> 2 Pyruvate (R00226, EC 2.2.1.6). Catalysed by acetolactate synthase I/II/III large subunit: UM146_18565, UM146_18985, UM146_23175; acetolactate synthase I/III small subunit: UM146_18560, ilvH (UM146_23180); acetolactate synthase II small subunit: ilvM (UM146_18990).
2) (S)-2-Acetolactate <=> 3-Hydroxy-3-methyl-2-oxobutanoic acid (R05071, EC 1.1.1.86). Catalysed by ketol-acid reductoisomerase: UM146_19015.
3) 3-Hydroxy-3-methyl-2-oxobutanoic acid => (R)-2,3-Dihydroxy-3-methylbutanoate. (R)-2,3-Dihydroxy-3-methylbutanoate + NADP+ <=> 3-Hydroxy-3-methyl-2-oxobutanoic acid + NADPH + H+ (R04440, EC 1.1.1.86). Catalysed by ketol-acid reductoisomerase: UM146_19015.
Alternative to steps 2-3: (S)-2-Acetolactate => (R)-2,3-Dihydroxy-3-methylbutanoate. (R)-2,3-Dihydroxy-3-methylbutanoate + NADP+ <=> (S)-2-Acetolactate + NADPH + H+ (R04439, EC 1.1.1.86). Catalysed by ketol-acid reductoisomerase: UM146_19015.
4) (R)-2,3-Dihydroxy-3-methylbutanoate => 3-Methyl-2-oxobutanoic acid. (R)-2,3-Dihydroxy-3-methylbutanoate <=> 3-Methyl-2-oxobutanoic acid + H2O (R04441, EC 4.2.1.9). Catalysed by dihydroxy-acid dehydratase: UM146_19000.
5) 3-Methyl-2-oxobutanoic acid <=> L-Valine. L-Valine + 2-Oxoglutarate <=> 3-Methyl-2-oxobutanoic acid + L-Glutamate (R01214, EC 2.6.1.42). Catalysed by branched-chain amino acid aminotransferase: UM146_18995.
6) New starting compound: 2-Oxobutanoate => (S)-2-Aceto-2-hydroxybutanoate. Pyruvate + 2-Oxobutanoate <=> (S)-2-Aceto-2-hydroxybutanoate + CO2 (R08648, EC 2.2.1.6). Catalysed by acetolactate synthase I/II/III large subunit: UM146_18565, UM146_18985, UM146_23175; acetolactate synthase I/III small subunit: UM146_18560, ilvH; acetolactate synthase II small subunit: ilvM.
7) (S)-2-Aceto-2-hydroxybutanoate <=> (R)-3-Hydroxy-3-methyl-2-oxopentanoate (R05069, EC 1.1.1.86). Catalysed by ketol-acid reductoisomerase: UM146_19015.
8) (R)-3-Hydroxy-3-methyl-2-oxopentanoate => (R)-2,3-Dihydroxy-3-methylpentanoate. (R)-2,3-Dihydroxy-3-methylpentanoate + NADP+ <=> (R)-3-Hydroxy-3-methyl-2-oxopentanoate + NADPH + H+ (R05068, EC 1.1.1.86). Catalysed by ketol-acid reductoisomerase: UM146_19015.
9) (R)-2,3-Dihydroxy-3-methylpentanoate => (S)-3-Methyl-2-oxopentanoic acid. (R)-2,3-Dihydroxy-3-methylpentanoate <=> (S)-3-Methyl-2-oxopentanoic acid + H2O (R05070, EC 4.2.1.9). Catalysed by dihydroxy-acid dehydratase: UM146_19000.
10) (S)-3-Methyl-2-oxopentanoic acid <=> L-Isoleucine. L-Isoleucine + 2-Oxoglutarate <=> (S)-3-Methyl-2-oxopentanoic acid + L-Glutamate (R02199, EC 2.6.1.42). Catalysed by branched-chain amino acid aminotransferase: UM146_18995.

[Reaction sequence 2]
1) L-Aspartate => 4-Phospho-L-aspartate. ATP + L-Aspartate <=> ADP + 4-Phospho-L-aspartate (R00480, EC 2.7.2.4). Catalysed by aspartate kinase: UM146_20235; bifunctional aspartokinase / homoserine dehydrogenase 1: thrA (UM146_22785); bifunctional aspartokinase / homoserine dehydrogenase 2: metL (UM146_19940).
2) 4-Phospho-L-aspartate => L-Aspartate 4-semialdehyde. L-Aspartate 4-semialdehyde + Orthophosphate + NADP+ <=> 4-Phospho-L-aspartate + NADPH + H+ (R02291, EC 1.2.1.11). Catalysed by aspartate-semialdehyde dehydrogenase: UM146_17270.
3) L-Aspartate 4-semialdehyde => (2S,4S)-4-Hydroxy-2,3,4,5-tetrahydrodipicolinate. L-Aspartate 4-semialdehyde + Pyruvate <=> (2S,4S)-4-Hydroxy-2,3,4,5-tetrahydrodipicolinate + H2O (R10147, EC 4.3.3.7). Catalysed by 4-hydroxy-tetrahydrodipicolinate synthase: UM146_04275, UM146_14180, UM146_17425.
4) (2S,4S)-4-Hydroxy-2,3,4,5-tetrahydrodipicolinate => 2,3,4,5-Tetrahydrodipicolinate. 2,3,4,5-Tetrahydrodipicolinate + NAD+ + H2O <=> (2S,4S)-4-Hydroxy-2,3,4,5-tetrahydrodipicolinate + NADH + H+ (R04198, EC 1.17.1.8). Catalysed by 4-hydroxy-tetrahydrodipicolinate reductase: UM146_22930. Alternatively: 2,3,4,5-Tetrahydrodipicolinate + NADP+ + H2O <=> (2S,4S)-4-Hydroxy-2,3,4,5-tetrahydrodipicolinate + NADPH + H+ (R04199, EC 1.17.1.8). Catalysed by 4-hydroxy-tetrahydrodipicolinate reductase: UM146_22930.
5) 2,3,4,5-Tetrahydrodipicolinate => N-Succinyl-2-L-amino-6-oxoheptanedioate. Succinyl-CoA + 2,3,4,5-Tetrahydrodipicolinate + H2O <=> CoA + N-Succinyl-2-L-amino-6-oxoheptanedioate (R04365, EC 2.3.1.117). Catalysed by 2,3,4,5-tetrahydropyridine-2,6-dicarboxylate N-succinyltransferase: dapD (UM146_23635).
6) N-Succinyl-2-L-amino-6-oxoheptanedioate => N-Succinyl-LL-2,6-diaminoheptanedioate. N-Succinyl-LL-2,6-diaminoheptanedioate + 2-Oxoglutarate <=> N-Succinyl-2-L-amino-6-oxoheptanedioate + L-Glutamate (R04475, EC 2.6.1.17). Catalysed by acetylornithine/N-succinyldiaminopimelate aminotransferase: argD (UM146_16875).
7) N-Succinyl-LL-2,6-diaminoheptanedioate => LL-2,6-Diaminoheptanedioate. N-Succinyl-LL-2,6-diaminoheptanedioate + H2O <=> Succinate + LL-2,6-Diaminoheptanedioate (R02734, EC 3.5.1.18). Catalysed by succinyl-diaminopimelate desuccinylase: UM146_04310.
8) LL-2,6-Diaminoheptanedioate <=> meso-2,6-Diaminoheptanedioate (R02735, EC 5.1.1.7). Catalysed by diaminopimelate epimerase: dapF (UM146_19180).
9) meso-2,6-Diaminoheptanedioate => L-Lysine. meso-2,6-Diaminoheptanedioate <=> L-Lysine + CO2 (R00451, EC 4.1.1.20). Catalysed by diaminopimelate decarboxylase: UM146_02235.

[Reaction sequence 3 (genes listed for only part of it)]
1) L-Aspartate => 4-Phospho-L-aspartate. Reaction R00480 (UM146_20235, thrA, metL), as in step 1 of reaction sequence 2.
2) 4-Phospho-L-aspartate => L-Aspartate 4-semialdehyde. Reaction R02291 (UM146_17270), as in step 2 of reaction sequence 2.
3) L-Aspartate 4-semialdehyde => L-Homoserine. L-Homoserine + NAD+ <=> L-Aspartate 4-semialdehyde + NADH + H+ (R01773, EC 1.1.1.3). Catalysed by bifunctional aspartokinase / homoserine dehydrogenase 1: thrA; bifunctional aspartokinase / homoserine dehydrogenase 2: metL. Alternatively: L-Homoserine + NADP+ <=> L-Aspartate 4-semialdehyde + NADPH + H+ (R01775, EC 1.1.1.3). Catalysed by bifunctional aspartokinase / homoserine dehydrogenase 1: thrA; bifunctional aspartokinase / homoserine dehydrogenase 2: metL.
4) L-Homoserine => O-Succinyl-L-homoserine. Succinyl-CoA + L-Homoserine <=> CoA + O-Succinyl-L-homoserine (R01777, EC 2.3.1.46). Catalysed by homoserine O-succinyltransferase/O-acetyltransferase: UM146_20125.
5) O-Succinyl-L-homoserine => L-Cystathionine. O-Succinyl-L-homoserine + L-Cysteine <=> L-Cystathionine + Succinate (R03260, EC 2.5.1.48). Catalysed by cystathionine gamma-synthase: UM146_19935.
6) From the product of step 3: L-Homoserine => O-Phospho-L-homoserine. ATP + L-Homoserine <=> ADP + O-Phospho-L-homoserine (R01771, EC 2.7.1.39). Catalysed by homoserine kinase: UM146_22790.
7) O-Phospho-L-homoserine => L-Cystathionine. Reaction R13363. No gene is listed for this step.
8) L-Cystathionine => L-Homocysteine. L-Cystathionine + H2O <=> L-Homocysteine + Ammonia + Pyruvate (R01286, EC 4.4.1.13). Catalysed by cysteine-S-conjugate beta-lyase: UM146_01330; cysteine-S-conjugate beta-lyase: UM146_09045, UM146_12420, UM146_22105.
9) L-Homocysteine => L-Methionine. 5-Methyltetrahydrofolate + L-Homocysteine <=> Tetrahydrofolate + L-Methionine (R00946, EC 2.1.1.13). Catalysed by 5-methyltetrahydrofolate--homocysteine methyltransferase: metH (UM146_20155). Alternatively: 5-Methyltetrahydropteroyltri-L-glutamate + L-Homocysteine <=> Tetrahydropteroyltri-L-glutamate + L-Methionine (R04405, EC 2.1.1.14). Catalysed by 5-methyltetrahydropteroyltriglutamate--homocysteine methyltransferase: UM146_19280.

[Reaction sequence 4]
1) 5-Phospho-alpha-D-ribose 1-diphosphate => 1-(5-Phospho-D-ribosyl)-ATP. 1-(5-Phospho-D-ribosyl)-ATP + Diphosphate <=> ATP + 5-Phospho-alpha-D-ribose 1-diphosphate (R01071, EC 2.4.2.17). Catalysed by ATP phosphoribosyltransferase: hisG (UM146_06700).
2) 1-(5-Phospho-D-ribosyl)-ATP => Phosphoribosyl-AMP. 1-(5-Phospho-D-ribosyl)-ATP + H2O <=> Phosphoribosyl-AMP + Diphosphate (R04035, EC 3.6.1.31). Catalysed by phosphoribosyl-AMP cyclohydrolase / phosphoribosyl-ATP pyrophosphohydrolase: UM146_06665.
3) Phosphoribosyl-AMP => 5-(5-Phospho-D-ribosylaminoformimino)-1-(5-phosphoribosyl)-imidazole-4-carboxamide. Phosphoribosyl-AMP + H2O <=> 5-(5-Phospho-D-ribosylaminoformimino)-1-(5-phosphoribosyl)-imidazole-4-carboxamide (R04037, EC 3.5.4.19). Catalysed by phosphoribosyl-AMP cyclohydrolase / phosphoribosyl-ATP pyrophosphohydrolase: UM146_06665.
4) 5-(5-Phospho-D-ribosylaminoformimino)-1-(5-phosphoribosyl)-imidazole-4-carboxamide <=> N-(5'-Phospho-D-1'-ribulosylformimino)-5-amino-1-(5''-phospho-D-ribosyl)-4-imidazolecarboxamide (R04640, EC 5.3.1.16). Catalysed by phosphoribosylformimino-5-aminoimidazole carboxamide ribotide isomerase: UM146_06675.
5) N-(5'-Phospho-D-1'-ribulosylformimino)-5-amino-1-(5''-phospho-D-ribosyl)-4-imidazolecarboxamide => D-erythro-1-(Imidazol-4-yl)glycerol 3-phosphate. N-(5'-Phospho-D-1'-ribulosylformimino)-5-amino-1-(5''-phospho-D-ribosyl)-4-imidazolecarboxamide + L-Glutamine <=> D-erythro-1-(Imidazol-4-yl)glycerol 3-phosphate + 1-(5'-Phosphoribosyl)-5-amino-4-imidazolecarboxamide + L-Glutamate (R04558, EC 4.3.2.10). Catalysed by imidazole glycerol-phosphate synthase subunit HisF: UM146_06670; imidazole glycerol-phosphate synthase subunit HisH: hisH (UM146_06680).
6) D-erythro-1-(Imidazol-4-yl)glycerol 3-phosphate => 3-(Imidazol-4-yl)-2-oxopropyl phosphate. D-erythro-1-(Imidazol-4-yl)glycerol 3-phosphate <=> 3-(Imidazol-4-yl)-2-oxopropyl phosphate + H2O (R03457, EC 4.2.1.19). Catalysed by imidazoleglycerol-phosphate dehydratase / histidinol-phosphatase: UM146_06685.
7) 3-(Imidazol-4-yl)-2-oxopropyl phosphate => L-Histidinol phosphate. L-Histidinol phosphate + 2-Oxoglutarate <=> 3-(Imidazol-4-yl)-2-oxopropyl phosphate + L-Glutamate (R03243, EC 2.6.1.9). Catalysed by histidinol-phosphate aminotransferase: UM146_06690.
8) L-Histidinol phosphate => L-Histidinol. L-Histidinol phosphate + H2O <=> L-Histidinol + Orthophosphate (R03013, EC 3.1.3.15). Catalysed by imidazoleglycerol-phosphate dehydratase / histidinol-phosphatase: UM146_06685.
9) L-Histidinol => L-Histidinal. L-Histidinol + NAD+ <=> L-Histidinal + NADH + H+ (R03012, EC 1.1.1.23). Catalysed by histidinol dehydrogenase: hisD (UM146_06695).
10) L-Histidinal => L-Histidine. L-Histidinal + H2O + NAD+ <=> L-Histidine + NADH + H+ (R01163, EC 1.1.1.23). Catalysed by histidinol dehydrogenase: hisD.

[Reaction sequence 5]
1) Phosphoenolpyruvate + D-Erythrose 4-phosphate => 2-Dehydro-3-deoxy-D-arabino-heptonate 7-phosphate. Phosphoenolpyruvate + D-Erythrose 4-phosphate + H2O <=> 2-Dehydro-3-deoxy-D-arabino-heptonate 7-phosphate + Orthophosphate (R01826, EC 2.5.1.54). Catalysed by 3-deoxy-7-phosphoheptulonate synthase: UM146_03705, UM146_08630, UM146_13885.
2) 2-Dehydro-3-deoxy-D-arabino-heptonate 7-phosphate => 3-Dehydroquinate. 2-Dehydro-3-deoxy-D-arabino-heptonate 7-phosphate <=> 3-Dehydroquinate + Orthophosphate (R03083, EC 4.2.3.4). Catalysed by 3-dehydroquinate synthase: aroB (UM146_17000).
3) 3-Dehydroquinate => 3-Dehydroshikimate. 3-Dehydroquinate <=> 3-Dehydroshikimate + H2O (R03084, EC 4.2.1.10). Catalysed by 3-dehydroquinate dehydratase I: aroD (UM146_08685).
4) 3-Dehydroshikimate => Shikimate. Shikimate + NADP+ <=> 3-Dehydroshikimate + NADPH + H+ (R02413, EC 1.1.1.25). Catalysed by shikimate dehydrogenase: aroE (UM146_16315).
5) Shikimate => Shikimate 3-phosphate. ATP + Shikimate <=> ADP + Shikimate 3-phosphate (R02412, EC 2.7.1.71). Catalysed by shikimate kinase: aroL (UM146_15425), aroK (UM146_17005).
6) Shikimate 3-phosphate => 5-O-(1-Carboxyvinyl)-3-phosphoshikimate. Phosphoenolpyruvate + Shikimate 3-phosphate <=> Orthophosphate + 5-O-(1-Carboxyvinyl)-3-phosphoshikimate (R03460, EC 2.5.1.19). Catalysed by 3-phosphoshikimate 1-carboxyvinyltransferase: UM146_13010.
7) 5-O-(1-Carboxyvinyl)-3-phosphoshikimate => Chorismate. 5-O-(1-Carboxyvinyl)-3-phosphoshikimate <=> Chorismate + Orthophosphate (R01714, EC 4.2.3.5). Catalysed by chorismate synthase: UM146_05165.

[Reaction sequence 6]
1) Chorismate => Anthranilate. Chorismate + Ammonia <=> Anthranilate + Pyruvate + H2O (R00985, EC 4.1.3.27). Catalysed by anthranilate synthase component I: UM146_10460; anthranilate synthase/phosphoribosyltransferase: UM146_10465. Alternatively: Chorismate + L-Glutamine <=> Anthranilate + Pyruvate + L-Glutamate (R00986, EC 4.1.3.27). Catalysed by anthranilate synthase component I: UM146_10460; anthranilate synthase/phosphoribosyltransferase: UM146_10465.
2) Anthranilate => N-(5-Phospho-D-ribosyl)anthranilate. N-(5-Phospho-D-ribosyl)anthranilate + Diphosphate <=> Anthranilate + 5-Phospho-alpha-D-ribose 1-diphosphate (R01073, EC 2.4.2.18). Catalysed by anthranilate synthase/phosphoribosyltransferase: UM146_10465.
3) N-(5-Phospho-D-ribosyl)anthranilate <=> 1-(2-Carboxyphenylamino)-1-deoxy-D-ribulose 5-phosphate (R03509, EC 5.3.1.24). Catalysed by indole-3-glycerol phosphate synthase / phosphoribosylanthranilate isomerase: UM146_10470.
4) 1-(2-Carboxyphenylamino)-1-deoxy-D-ribulose 5-phosphate => Indoleglycerol phosphate. 1-(2-Carboxyphenylamino)-1-deoxy-D-ribulose 5-phosphate <=> Indoleglycerol phosphate + CO2 + H2O (R03508, EC 4.1.1.48). Catalysed by indole-3-glycerol phosphate synthase / phosphoribosylanthranilate isomerase: UM146_10470.
5) Indoleglycerol phosphate => L-Tryptophan. L-Serine + Indoleglycerol phosphate <=> L-Tryptophan + D-Glyceraldehyde 3-phosphate + H2O (R02722, EC 4.2.1.20). Catalysed by tryptophan synthase alpha chain: trpA (UM146_10480); tryptophan synthase beta chain: UM146_10475.

[Reaction sequence 7]
1) Glycerone phosphate <=> D-Glyceraldehyde 3-phosphate. D-Glyceraldehyde 3-phosphate <=> Glycerone phosphate (R01015, EC 5.3.1.1). Catalysed by triosephosphate isomerase (TIM): tpiA (UM146_19825).
2) D-Glyceraldehyde 3-phosphate <=> 3-Phospho-D-glyceroyl phosphate. D-Glyceraldehyde 3-phosphate + Orthophosphate + NAD+ <=> 3-Phospho-D-glyceroyl phosphate + NADH + H+ (R01061, EC 1.2.1.12). Catalysed by glyceraldehyde 3-phosphate dehydrogenase (phosphorylating): UM146_08250, UM146_09925.
3) 3-Phospho-D-glyceroyl phosphate <=> 3-Phospho-D-glycerate. ATP + 3-Phospho-D-glycerate <=> ADP + 3-Phospho-D-glyceroyl phosphate (R01512, EC 2.7.2.3). Catalysed by phosphoglycerate kinase: pgk (UM146_01915).
4) 3-Phospho-D-glycerate <=> 2-Phospho-D-glycerate. 2-Phospho-D-glycerate <=> 3-Phospho-D-glycerate (R01518, EC 5.4.2.11, 5.4.2.12). Catalysed by 2,3-bisphosphoglycerate-dependent phosphoglycerate mutase: gpmA (UM146_13880); 2,3-bisphosphoglycerate-independent phosphoglycerate mutase: UM146_18225; 2,3-bisphosphoglycerate-dependent phosphoglycerate mutase: UM146_22745.
5) 2-Phospho-D-glycerate <=> Phosphoenolpyruvate. 2-Phospho-D-glycerate <=> Phosphoenolpyruvate + H2O (R00658, EC 4.2.1.11). Catalysed by enolase 1/2/3: eno (UM146_02675).
6) Phosphoenolpyruvate => Pyruvate. ATP + Pyruvate <=> ADP + Phosphoenolpyruvate (R00200, EC 2.7.1.40). Catalysed by pyruvate kinase: UM146_07880, UM146_08775.

[Reaction sequence 8]
1) L-Glutamate => N-Acetyl-L-glutamate. Acetyl-CoA + L-Glutamate <=> CoA + N-Acetyl-L-glutamate (R00259, EC 2.3.1.1). Catalysed by amino-acid N-acetyltransferase: UM146_02335.
2) N-Acetyl-L-glutamate => N-Acetyl-L-glutamate 5-phosphate. ATP + N-Acetyl-L-glutamate <=> ADP + N-Acetyl-L-glutamate 5-phosphate (R02649, EC 2.7.2.8). Catalysed by acetylglutamate kinase: UM146_20050.
3) N-Acetyl-L-glutamate 5-phosphate => N-Acetyl-L-glutamate 5-semialdehyde. N-Acetyl-L-glutamate 5-semialdehyde + Orthophosphate + NADP+ <=> N-Acetyl-L-glutamate 5-phosphate + NADPH + H+ (R03443, EC 1.2.1.38). Catalysed by N-acetyl-gamma-glutamyl-phosphate reductase: argC (UM146_20045).
4) N-Acetyl-L-glutamate 5-semialdehyde => N-Acetylornithine. N-Acetylornithine + 2-Oxoglutarate <=> N-Acetyl-L-glutamate 5-semialdehyde + L-Glutamate (R02283, EC 2.6.1.11). Catalysed by acetylornithine/N-succinyldiaminopimelate aminotransferase: argD.
5) N-Acetylornithine => L-Ornithine. N-Acetylornithine + H2O <=> Acetate + L-Ornithine (R00669, EC 3.5.1.16). Catalysed by acetylornithine deacetylase: UM146_20040.

[Reaction sequence 9]
1) D-Fructose 6-phosphate + D-Glyceraldehyde 3-phosphate <=> D-Erythrose 4-phosphate + D-Xylulose 5-phosphate (R01067, EC 2.2.1.1). Catalysed by transketolase: UM146_01840, UM146_04350, UM146_19320.
2) D-Erythrose 4-phosphate + D-Fructose 6-phosphate <=> Sedoheptulose 7-phosphate + D-Glyceraldehyde 3-phosphate. Sedoheptulose 7-phosphate + D-Glyceraldehyde 3-phosphate <=> D-Erythrose 4-phosphate + D-Fructose 6-phosphate (R08575, EC 2.2.1.2). Catalysed by transaldolase: UM146_04355, UM146_22815.
3) Sedoheptulose 7-phosphate + D-Glyceraldehyde 3-phosphate <=> D-Ribose 5-phosphate + D-Xylulose 5-phosphate (R01641, EC 2.2.1.1). Catalysed by transketolase: UM146_01840, UM146_04350, UM146_19320.
4) D-Xylulose 5-phosphate <=> D-Ribulose 5-phosphate. D-Ribulose 5-phosphate <=> D-Xylulose 5-phosphate (R01529, EC 5.1.3.1). Catalysed by ribulose-phosphate 3-epimerase: UM146_16985.
5) D-Ribulose 5-phosphate <=> D-Ribose 5-phosphate. D-Ribose 5-phosphate <=> D-Ribulose 5-phosphate (R01056, EC 5.3.1.6). Catalysed by ribose 5-phosphate isomerase A: UM146_01960; ribose 5-phosphate isomerase B: UM146_20685.

[Reaction sequence 10]
1) 3-Phospho-D-glycerate <=> 3-Phosphonooxypyruvate. 3-Phospho-D-glycerate + NAD+ <=> 3-Phosphonooxypyruvate + NADH + H+ (R01513, EC 1.1.1.95). Catalysed by D-3-phosphoglycerate dehydrogenase / 2-oxoglutarate reductase: UM146_01965, UM146_02375.
2) 3-Phosphonooxypyruvate <=> O-Phospho-L-serine. O-Phospho-L-serine + 2-Oxoglutarate <=> 3-Phosphonooxypyruvate + L-Glutamate (R04173, EC 2.6.1.52). Catalysed by phosphoserine aminotransferase: UM146_13015.
3) O-Phospho-L-serine => L-Serine. O-Phospho-L-serine + H2O <=> L-Serine + Orthophosphate (R00582, EC 3.1.3.3). Catalysed by phosphoserine phosphatase: serB (UM146_22700).

[Reaction sequence 11]
1) Chorismate <=> Prephenate (R01715, EC 5.4.99.5). Catalysed by chorismate mutase / prephenate dehydratase: pheA (UM146_03715); chorismate mutase / prephenate dehydrogenase: tyrA (UM146_03710).
2) Prephenate => Phenylpyruvate. Prephenate <=> Phenylpyruvate + H2O + CO2 (R01373, EC 4.2.1.51). Catalysed by chorismate mutase / prephenate dehydratase: pheA.
3) Phenylpyruvate => L-Phenylalanine. L-Phenylalanine + 2-Oxoglutarate <=> Phenylpyruvate + L-Glutamate (R00694, EC 2.6.1.1, 2.6.1.57, 2.6.1.9). Catalysed by aspartate aminotransferase: UM146_12910; histidinol-phosphate aminotransferase: UM146_06690; aromatic-amino-acid transaminase: UM146_20410.

[Reaction sequence 12]
1) Chorismate => Prephenate. Reaction R01715 (pheA, tyrA), as in step 1 of reaction sequence 11.
2) Prephenate => 3-(4-Hydroxyphenyl)pyruvate. Prephenate + NAD+ <=> 3-(4-Hydroxyphenyl)pyruvate + CO2 + NADH + H+ (R01728, EC 1.3.1.12). Catalysed by chorismate mutase / prephenate dehydrogenase: tyrA.
3) 3-(4-Hydroxyphenyl)pyruvate => L-Tyrosine. L-Tyrosine + 2-Oxoglutarate <=> 3-(4-Hydroxyphenyl)pyruvate + L-Glutamate (R00734, EC 2.6.1.1, 2.6.1.57, 2.6.1.9). Catalysed by aspartate aminotransferase: UM146_12910; histidinol-phosphate aminotransferase: UM146_06690; aromatic-amino-acid transaminase: UM146_20410.

[Reaction sequence 13]
1) Oxaloacetate + Acetyl-CoA => Citrate. Citrate + CoA <=> Acetyl-CoA + H2O + Oxaloacetate (R00351, EC 2.3.3.1, 2.3.3.5). Catalysed by citrate synthase: gltA (UM146_14020); 2-methylcitrate synthase: UM146_15620.
2) Citrate => Isocitrate. Citrate <=> cis-Aconitate + H2O (R01325, EC 4.2.1.3). Catalysed by aconitate hydratase: UM146_10390, UM146_13795; aconitate hydratase 2 / 2-methylisocitrate dehydratase: UM146_23395. Then: Isocitrate <=> cis-Aconitate + H2O (R01900, EC 4.2.1.3). Catalysed by aconitate hydratase: UM146_10390, UM146_13795; aconitate hydratase 2 / 2-methylisocitrate dehydratase: UM146_23395. Alternatively: Citrate <=> Isocitrate (R01324, EC 4.2.1.3). Catalysed by aconitate hydratase: UM146_10390, UM146_13795; aconitate hydratase 2 / 2-methylisocitrate dehydratase: UM146_23395.
3) Isocitrate => 2-Oxoglutarate. Isocitrate + NADP+ <=> Oxalosuccinate + NADPH + H+ (R01899, EC 1.1.1.42). Catalysed by isocitrate dehydrogenase: UM146_11635. Then: Oxalosuccinate <=> 2-Oxoglutarate + CO2 (R00268, EC 1.1.1.42). Catalysed by isocitrate dehydrogenase: UM146_11635. Alternatively: Isocitrate + NADP+ <=> 2-Oxoglutarate + CO2 + NADPH + H+ (R00267, EC 1.1.1.42). Catalysed by isocitrate dehydrogenase: UM146_11635.

[Reaction sequence 14]
1) L-Glutamate => L-Glutamyl 5-phosphate. ATP + L-Glutamate <=> ADP + L-Glutamyl 5-phosphate (R00239, EC 2.7.2.11). Catalysed by glutamate 5-kinase: UM146_16005.
2) L-Glutamyl 5-phosphate => L-Glutamate 5-semialdehyde. L-Glutamate 5-semialdehyde + Orthophosphate + NADP+ <=> L-Glutamyl 5-phosphate + NADPH + H+ (R03313, EC 1.2.1.41). Catalysed by glutamate-5-semialdehyde dehydrogenase: proA (UM146_16000).
3) L-Glutamate 5-semialdehyde => (S)-1-Pyrroline-5-carboxylate. L-Glutamate 5-semialdehyde <=> (S)-1-Pyrroline-5-carboxylate + H2O (R03314). Non-enzymatic.
4) (S)-1-Pyrroline-5-carboxylate => L-Proline. L-Proline + NADP+ <=> (S)-1-Pyrroline-5-carboxylate + NADPH + H+ (R01251, EC 1.5.1.2). Catalysed by pyrroline-5-carboxylate reductase: UM146_15435.

[Reaction sequence 15]
1) Carbamoyl phosphate + L-Ornithine => L-Citrulline. Carbamoyl phosphate + L-Ornithine <=> Orthophosphate + L-Citrulline (R01398, EC 2.1.3.3). Catalysed by ornithine carbamoyltransferase: UM146_21510, UM146_21530.
2) L-Citrulline + L-Aspartate => N-(L-Arginino)succinate. ATP + L-Citrulline + L-Aspartate <=> AMP + Diphosphate + N-(L-Arginino)succinate (R01954, EC 6.3.4.5). Catalysed by argininosuccinate synthase: UM146_00515.
3) N-(L-Arginino)succinate => L-Arginine + Fumarate. N-(L-Arginino)succinate <=> Fumarate + L-Arginine (R01086, EC 4.3.2.1). Catalysed by argininosuccinate lyase: UM146_20055.

[Reaction sequence 16]
1) L-Serine => O-Acetyl-L-serine. L-Serine + Acetyl-CoA <=> O-Acetyl-L-serine + CoA (R00586, EC 2.3.1.30). Catalysed by serine O-acetyltransferase: cysE (UM146_18200).
2) O-Acetyl-L-serine + Hydrogen sulfide => L-Cysteine. O-Acetyl-L-serine + Hydrogen sulfide <=> L-Cysteine + Acetate (R00897, EC 2.5.1.47). Catalysed by cysteine synthase: UM146_04550.

[Reaction sequence 17 (genes listed for only part of it)]
1) D-Ribulose 5-phosphate + Formaldehyde <=> D-arabino-Hex-3-ulose 6-phosphate. Reaction R05338. No gene is listed for this step.
2) D-arabino-Hex-3-ulose 6-phosphate <=> D-Fructose 6-phosphate (R05339, EC 5.3.1.27). Catalysed by 6-phospho-3-hexuloisomerase: UM146_19310.
3) D-Fructose 6-phosphate <=> D-Fructose 1,6-bisphosphate. ATP + D-Fructose 6-phosphate <=> ADP + D-Fructose 1,6-bisphosphate (R00756, EC 2.7.1.11). Catalysed by 6-phosphofructokinase 1: UM146_19810; 6-phosphofructokinase 2: UM146_08530.
4) D-Fructose 1,6-bisphosphate <=> D-Glyceraldehyde 3-phosphate. D-Fructose 1,6-bisphosphate <=> Glycerone phosphate + D-Glyceraldehyde 3-phosphate (R01068, EC 4.1.2.13). Catalysed by fructose-bisphosphate aldolase, class II: UM146_01920, UM146_18445, UM146_18450; fructose-bisphosphate aldolase, class I: UM146_06305.

[Reaction sequence 18 (genes listed for only part of it)]
1) Pyruvate => (R)-2-Methylmalate. Reaction R07399. No gene is listed for this step.
2) (R)-2-Methylmalate => 2-Methylmaleate. (R)-2-Methylmalate <=> 2-Methylmaleate + H2O (R03896, EC 4.2.1.35). Catalysed by 3-isopropylmalate/(R)-2-methylmalate dehydratase large subunit: UM146_23155; 3-isopropylmalate/(R)-2-methylmalate dehydratase small subunit: leuD (UM146_23150).
3) 2-Methylmaleate => D-erythro-3-Methylmalate. 2-Methylmaleate + H2O <=> D-erythro-3-Methylmalate (R03898, EC 4.2.1.35). Catalysed by 3-isopropylmalate/(R)-2-methylmalate dehydratase large subunit: UM146_23155; 3-isopropylmalate/(R)-2-methylmalate dehydratase small subunit: leuD.
4) D-erythro-3-Methylmalate => 2-Oxobutanoate. 2-Oxobutanoate + CO2 + NADH + H+ <=> D-erythro-3-Methylmalate + NAD+ (R00994, EC 1.1.1.85). Catalysed by 3-isopropylmalate dehydrogenase: UM146_23160.

[Reaction sequence 19 (genes listed for only part of it)]
1) L-Methionine => S-Adenosyl-L-methionine. Orthophosphate + Diphosphate + S-Adenosyl-L-methionine <=> ATP + L-Methionine + H2O (R00177, EC 2.5.1.6). Catalysed by S-adenosylmethionine synthetase: UM146_01805.
2) S-Adenosyl-L-methionine => S-Adenosyl-L-homocysteine. Reaction R10404. No gene is listed for this step.
3) S-Adenosyl-L-homocysteine => S-Ribosyl-L-homocysteine. S-Adenosyl-L-homocysteine + H2O <=> S-Ribosyl-L-homocysteine + Adenine (R00194, EC 3.2.2.9). Catalysed by adenosylhomocysteine nucleosidase: UM146_23610.
4) S-Ribosyl-L-homocysteine => L-Homocysteine. S-Ribosyl-L-homocysteine <=> (S)-4,5-Dihydroxypentane-2,3-dione + L-Homocysteine (R01291, EC 4.4.1.21). Catalysed by S-ribosylhomocysteine lyase: UM146_03140.
5) L-Homocysteine => L-Cystathionine. Reaction R10305. No gene is listed for this step.
6) L-Cystathionine => L-Cysteine. Reaction R01001. No gene is listed for this step.

[Further reactions]
N-Acetyl-L-citrulline => L-Citrulline. N-Acetyl-L-citrulline + H2O <=> Acetate + L-Citrulline (R09107, EC 3.5.1.16). Catalysed by acetylornithine deacetylase: UM146_20040.
L-Threonine => 2-Oxobutanoate. L-Threonine <=> 2-Oxobutanoate + Ammonia (R00996, EC 4.3.1.19). Catalysed by threonine dehydratase: UM146_00745, UM146_19005.
O-Phospho-L-homoserine => L-Threonine. O-Phospho-L-homoserine + H2O <=> L-Threonine + Orthophosphate (R01466, EC 4.2.3.1). Catalysed by threonine synthase: UM146_22795.
Prephenate => L-Arogenate. Oxaloacetate + L-Arogenate <=> L-Aspartate + Prephenate (R01731, EC 2.6.1.57). Catalysed by aromatic-amino-acid transaminase: UM146_20410.
L-Arogenate => L-Phenylalanine. L-Arogenate <=> L-Phenylalanine + H2O + CO2 (R00691, EC 4.2.1.51). Catalysed by chorismate mutase / prephenate dehydratase: pheA.
D-Ribose 5-phosphate => 5-Phospho-alpha-D-ribose 1-diphosphate. ATP + D-Ribose 5-phosphate <=> AMP + 5-Phospho-alpha-D-ribose 1-diphosphate (R01049, EC 2.7.6.1). Catalysed by ribose-phosphate pyrophosphokinase: UM146_11025.
3-Methyl-2-oxobutanoic acid => alpha-Isopropylmalate. alpha-Isopropylmalate + CoA <=> Acetyl-CoA + 3-Methyl-2-oxobutanoic acid + H2O (R01213, EC 2.3.3.13). Catalysed by 2-isopropylmalate synthase: UM146_23165.
alpha-Isopropylmalate => (2R,3S)-3-Isopropylmalate. (2R,3S)-3-Isopropylmalate <=> alpha-Isopropylmalate (R10170, EC 4.2.1.33). Catalysed by 3-isopropylmalate/(R)-2-methylmalate dehydratase large subunit: UM146_23155; 3-isopropylmalate/(R)-2-methylmalate dehydratase small subunit: leuD.
(2R,3S)-3-Isopropylmalate => 4-Methyl-2-oxopentanoate. (2R,3S)-3-Isopropylmalate + NAD+ <=> 4-Methyl-2-oxopentanoate + CO2 + NADH + H+ (R10052, EC 1.1.1.85). Catalysed by 3-isopropylmalate dehydrogenase: UM146_23160.
L-Aspartate <=> Oxaloacetate. L-Aspartate + 2-Oxoglutarate <=> Oxaloacetate + L-Glutamate (R00355, EC 2.6.1.1). Catalysed by aspartate aminotransferase: UM146_12910.
L-Aspartate => L-Asparagine. ATP + L-Aspartate + Ammonia <=> AMP + Diphosphate + L-Asparagine (R00483, EC 6.3.1.1). Catalysed by aspartate--ammonia ligase: UM146_18910.
L-Aspartate => L-Asparagine. ATP + L-Aspartate + L-Glutamine + H2O <=> AMP + Diphosphate + L-Asparagine + L-Glutamate (R00578, EC 6.3.5.4). Catalysed by asparagine synthase (glutamine-hydrolysing): asnB (UM146_14235).
L-Glutamate => L-Glutamine. ATP + L-Glutamate + Ammonia <=> ADP + Orthophosphate + L-Glutamine (R00253, EC 6.3.1.2). Catalysed by glutamine synthetase: glnA (UM146_19590).
L-Glutamine => L-Glutamate. 2 L-Glutamate + NADP+ <=> L-Glutamine + 2-Oxoglutarate + NADPH + H+ (R00114, EC 1.4.1.13). Catalysed by glutamate synthase (NADPH) large chain: gltB (UM146_00310); glutamate synthase (NADPH) small chain: gltD (UM146_00305).
L-Threonine <=> Glycine. L-Threonine <=> Glycine + Acetaldehyde (R00751, EC 4.1.2.48). Catalysed by threonine aldolase: UM146_13300.
Glycine <=> L-Serine. 5,10-Methylenetetrahydrofolate + Glycine + H2O <=> Tetrahydrofolate + L-Serine (R00945, EC 2.1.2.1). Catalysed by glycine hydroxymethyltransferase: glyA (UM146_03965).
L-Serine => Pyruvate. L-Serine <=> Pyruvate + Ammonia (R00220, EC 4.3.1.17, 4.3.1.19). Catalysed by L-serine dehydratase: UM146_00770, UM146_02580, UM146_08100; threonine dehydratase: UM146_00745, UM146_19005.
2-Oxoglutarate <=> L-Glutamate. L-Alanine + 2-Oxoglutarate <=> Pyruvate + L-Glutamate (R00258, EC 2.6.1.2). Catalysed by alanine-synthesizing transaminase: UM146_05365.
(S)-1-Pyrroline-5-carboxylate => L-Proline. L-Proline + NAD+ <=> (S)-1-Pyrroline-5-carboxylate + NADH + H+ (R01248, EC 1.5.1.2). Catalysed by pyrroline-5-carboxylate reductase: UM146_15435.
O-Phospho-L-serine => L-Cysteine. O-Phospho-L-serine + Hydrogen sulfide <=> L-Cysteine + Orthophosphate (R07274, EC 2.5.1.47). Catalysed by cysteine synthase: UM146_04550.
O-Acetyl-L-serine => S-Sulfo-L-cysteine. O-Acetyl-L-serine + Thiosulfate <=> S-Sulfo-L-cysteine + Acetate (R03132, EC 2.5.1.144). Catalysed by S-sulfo-L-cysteine synthase (O-acetyl-L-serine-dependent): cysM (UM146_04520).
L-Histidinol => L-Histidine. L-Histidinol + 2 NAD+ + H2O <=> L-Histidine + 2 NADH + 2 H+ (R01158, EC 1.1.1.23). Catalysed by histidinol dehydrogenase: hisD.
L-Leucine <=> 4-Methyl-2-oxopentanoate. L-Leucine + 2-Oxoglutarate <=> 4-Methyl-2-oxopentanoate + L-Glutamate (R01090, EC 2.6.1.42). Catalysed by branched-chain amino acid aminotransferase: UM146_18995.

This pathway is Biosynthesis of amino acids - Escherichia coli UM146.
KEGG pathway elu01230
Class: Pathway map

[Modules complete in this genome]
Valine/isoleucine biosynthesis, pyruvate => valine / 2-oxobutanoate => isoleucine (M00019)
Serine biosynthesis, glycerate-3P => serine (M00020)
Cysteine biosynthesis, serine => cysteine (M00021)
Shikimate pathway, phosphoenolpyruvate + erythrose-4P => chorismate (M00022)
Tryptophan biosynthesis, chorismate => tryptophan (M00023)
Phenylalanine biosynthesis, chorismate => phenylpyruvate => phenylalanine (M00024)
Tyrosine biosynthesis, chorismate => HPP => tyrosine (M00025)
Histidine biosynthesis, PRPP => histidine (M00026)
Ornithine biosynthesis, glutamate => ornithine (M00028)
Citrate cycle, first carbon oxidation, oxaloacetate => 2-oxoglutarate (M00010)
Glycolysis, core module involving three-carbon compounds (M00002)
PRPP biosynthesis, ribose-5P => PRPP (M00005)
Pentose phosphate pathway, non-oxidative phase, fructose-6P => ribose-5P (M00007)
Proline biosynthesis, glutamate => proline (M00015)
Lysine biosynthesis, succinyl-DAP pathway, aspartate => lysine (M00016)
Methionine biosynthesis, aspartate => homoserine => methionine (M00017)
Threonine biosynthesis, aspartate => homoserine => threonine (M00018)
Isoleucine biosynthesis, threonine => 2-oxobutanoate => isoleucine (M00570)
Leucine biosynthesis, 2-oxoisovalerate => 2-oxoisocaproate (M00432)
Arginine biosynthesis, ornithine => arginine (M00844)
